One subsystem of agita_genomic (mishakula-group/Dechloromonas_agitata_GSM), a genome-scale metabolic model of an organism or community that the file does not name: 26 reactions and 2 genes.

reaction | equation | compartment | EC | gene rule | PMID
Glycerol:NAD+ oxidoreductase | NAD-c0 + Glycerol-c0 => H+-c0 + NADH-c0 + D-Glyceraldehyde-c0 | cytosol | 1.1.1.21, 1.1.1.139 | NZ_KI912532_1_1578478_1579611 or NZ_KI912532_1_2258826_2259962 | - Closed in the default model.
Glycerol:NADP+ oxidoreductase | NADP-c0 + Glycerol-c0 <=> H+-c0 + NADPH-c0 + D-Glyceraldehyde-c0 | cytosol | 1.1.1.2 | NZ_KI912532_1_2258826_2259962 | -
xylitol:NADP+ oxidoreductase | NADP-c0 + Xylitol-c0 <=> H+-c0 + NADPH-c0 + Xylose-c0 | cytosol | 1.1.1.21, 1.1.1.139 | NZ_KI912532_1_2258826_2259962 | -
L-Arabitol:NAD+ 1-oxidoreductase | NAD-c0 + L-Lyxitol-c0 <=> H+-c0 + NADH-c0 + L-Arabinose | cytosol | 1.1.1.21, 1.1.1.139 | NZ_KI912532_1_2258826_2259962 | -
L-Arabitol:NADP+ 1-oxidoreductase | NADP-c0 + L-Lyxitol-c0 <=> H+-c0 + NADPH-c0 + L-Arabinose | cytosol | 1.1.1.21, 1.1.1.139 | NZ_KI912532_1_2258826_2259962 | -
D-Glucitol:NADP+ 1-oxidoreductase | NADP-c0 + Sorbitol-c0 <=> H+-c0 + D-Glucose-c0 + NADPH-c0 | cytosol | 1.1.1.21, 1.1.1.139 | NZ_KI912532_1_2258826_2259962 | -
(R)-Lactaldehyde:NAD+ oxidoreductase | NAD-c0 + D-Lactaldehyde-c0 <=> H+-c0 + NADH-c0 + 2-Oxopropanal-c0 | cytosol | 1.1.1.21, 1.1.1.139 | NZ_KI912532_1_2258826_2259962 | -
Lactaldehyde:NAD+ 1-oxidoreductase | NAD-c0 + Lactaldehyde <=> H+-c0 + NADH-c0 + 2-Oxopropanal-c0 | cytosol | 1.1.1.21, 1.1.1.139 | NZ_KI912532_1_2258826_2259962 | -
Propane-1,2-diol:NAD+ 1-oxidoreductase | NADP-c0 + 1,2-Propanediol <=> H+-c0 + NADPH-c0 + Lactaldehyde | cytosol | 1.1.1.21, 1.1.1.139 | NZ_KI912532_1_2258826_2259962 | -
Alditol:NADP+ 1-oxidoreductase | NADP-c0 + Alditol <=> H+-c0 + NADPH-c0 + Aldose | cytosol | 1.1.1.21, 1.1.1.139 | NZ_KI912532_1_2258826_2259962 | -
galactitol:NAD+ 1-oxidoreductase | H+-c0 + NADH-c0 + Galactose-c0 <=> NAD-c0 + Dulcose-c0 | cytosol | 1.1.1.21, 1.1.1.139 | NZ_KI912532_1_2258826_2259962 | -
galactitol:NADP+ 1-oxidoreductase | H+-c0 + NADPH-c0 + Galactose-c0 <=> NADP-c0 + Dulcose-c0 | cytosol | 1.1.1.21, 1.1.1.139 | NZ_KI912532_1_2258826_2259962 | -
galactitol:NAD+ 1-oxidoreductase | H+-c0 + NADH-c0 + beta D-Galactose-c0 <=> NAD-c0 + Dulcose-c0 | cytosol | 1.1.1.21, 1.1.1.139 | NZ_KI912532_1_2258826_2259962 | -
galactitol:NAD+ 1-oxidoreductase | H+-c0 + NADH-c0 + alpha-D-Galactose <=> NAD-c0 + Dulcose-c0 | cytosol | 1.1.1.21, 1.1.1.139 | NZ_KI912532_1_2258826_2259962 | -
galactitol:NADP+ 1-oxidoreductase | H+-c0 + NADPH-c0 + beta D-Galactose-c0 <=> NADP-c0 + Dulcose-c0 | cytosol | 1.1.1.21, 1.1.1.139 | NZ_KI912532_1_2258826_2259962 | -
galactitol:NADP+ 1-oxidoreductase | H+-c0 + NADPH-c0 + alpha-D-Galactose <=> NADP-c0 + Dulcose-c0 | cytosol | 1.1.1.21, 1.1.1.139 | NZ_KI912532_1_2258826_2259962 | -
xylitol:NADP+ oxidoreductase | NADP-c0 + Xylitol-c0 <=> H+-c0 + NADPH-c0 + alpha-D-Xylose | cytosol | 1.1.1.21, 1.1.1.139 | NZ_KI912532_1_2258826_2259962 | -
xylitol:NADP+ oxidoreductase | NADP-c0 + Xylitol-c0 <=> H+-c0 + NADPH-c0 + beta-D-Xylose | cytosol | 1.1.1.21, 1.1.1.139 | NZ_KI912532_1_2258826_2259962 | -
L-Arabitol:NAD+ 1-oxidoreductase | NAD-c0 + L-Lyxitol-c0 <=> H+-c0 + NADH-c0 + beta-L-Arabinose | cytosol | 1.1.1.21, 1.1.1.139 | NZ_KI912532_1_2258826_2259962 | -
L-Arabitol:NADP+ 1-oxidoreductase | NADP-c0 + L-Lyxitol-c0 <=> H+-c0 + NADPH-c0 + beta-L-Arabinose | cytosol | 1.1.1.21, 1.1.1.139 | NZ_KI912532_1_2258826_2259962 | -
L-Arabitol:NAD+ 1-oxidoreductase | NAD-c0 + L-Lyxitol-c0 <=> H+-c0 + NADH-c0 + alpha-L-Arabinose | cytosol | 1.1.1.21, 1.1.1.139 | NZ_KI912532_1_2258826_2259962 | -
L-Arabitol:NADP+ 1-oxidoreductase | NADP-c0 + L-Lyxitol-c0 <=> H+-c0 + NADPH-c0 + alpha-L-Arabinose | cytosol | 1.1.1.21, 1.1.1.139 | NZ_KI912532_1_2258826_2259962 | -
Lactaldehyde:NAD+ 1-oxidoreductase | NAD-c0 + L-Lactaldehyde-c0 <=> H+-c0 + NADH-c0 + 2-Oxopropanal-c0 | cytosol | 1.1.1.21, 1.1.1.139 | NZ_KI912532_1_2258826_2259962 | -
Propane-1,2-diol:NAD+ 1-oxidoreductase | NADP-c0 + (S)-Propane-1,2-diol-c0 <=> H+-c0 + NADPH-c0 + L-Lactaldehyde-c0 | cytosol | 1.1.1.21, 1.1.1.139 | NZ_KI912532_1_2258826_2259962 | -
Propane-1,2-diol:NAD+ 1-oxidoreductase | NADP-c0 + (R)-1,2-Propanediol-c0 => H+-c0 + NADPH-c0 + D-Lactaldehyde-c0 | cytosol | 1.1.1.21, 1.1.1.139 | NZ_KI912532_1_2258826_2259962 | - Closed in the default model.
Alditol:NAD+ 1-oxidoreductase | NAD-c0 + Alditol => H+-c0 + NADH-c0 + Aldose | cytosol | 1.1.1.21, 1.1.1.139 | NZ_KI912532_1_2258826_2259962 | - Closed in the default model.

Genes: NZ_KI912532_1_1578478_1579611, NZ_KI912532_1_2258826_2259962

Subsystem: D-arabinose degradation V